A KEGG organism pathway
Organism: Mycobacterium sp. JS623 (Prokaryotes > Bacteria > Actinomycetota > Mycobacterium)
Projected from a reference pathway through KEGG orthologs, so not all of it need apply to this organism.

Genes:
Mycsm_07134: DNA polymerase III epsilon subunit-like 3'-5' exonuclease [K02342; EC 2.7.7.7]
Mycsm_03893: exonuclease, DNA polymerase III, epsilon subunit family [K02342; EC 2.7.7.7]
Mycsm_06055: exonuclease, DNA polymerase III, epsilon subunit family [K02342; EC 2.7.7.7]
Mycsm_06916: DNA polymerase III epsilon subunit-like 3'-5' exonuclease [K02342; EC 2.7.7.7]
Mycsm_02935: DNA-directed DNA polymerase III PolC [K02337; EC 2.7.7.7]
Mycsm_06065: DNA polymerase III, subunit gamma/tau [K02343; EC 2.7.7.7]
Mycsm_05956: DNA polymerase III, delta'' subunit [K02341; EC 2.7.7.7]
Mycsm_04135: DNA polymerase III, delta subunit [K02340; EC 2.7.7.7]
Mycsm_00002: DNA polymerase III, beta subunit [K02338; EC 2.7.7.7]
Mycsm_07308: replicative DNA helicase [K02314; EC 5.6.2.3]
Mycsm_06465: primary replicative DNA helicase [K02314; EC 5.6.2.3]
Mycsm_07084: replicative DNA helicase [K02314; EC 5.6.2.3]
Mycsm_04074: DNA primase, catalytic core [K02316; EC 2.7.7.101]
Mycsm_06468: single stranded DNA-binding protein [K03111]
Mycsm_04291: single-stranded DNA-binding protein [K03111]
Mycsm_02055: ribonuclease HI [K03469; EC 3.1.26.4]
Mycsm_06961: ribonuclease HI [K03469; EC 3.1.26.4]
Mycsm_03958: fructose-2,6-bisphosphatase [K22316; EC 3.1.26.4, 3.1.3.73]
Mycsm_02313: ribonuclease HII [K03470; EC 3.1.26.4]
Mycsm_03031: DNA polymerase I [K02335; EC 2.7.7.7]
Mycsm_02221: DNA ligase, NAD-dependent [K01972; EC 6.5.1.2]

This pathway is DNA replication - Mycobacterium sp. JS623.
KEGG pathway msa03030
Class: Genetic Information Processing > Replication and repair

A complex network of interacting proteins and enzymes is required for DNA replication. Generally, DNA replication follows a multistep enzymatic pathway. At the DNA replication fork, a DNA helicase (DnaB or MCM complex) precedes the DNA synthetic machinery and unwinds the duplex parental DNA in cooperation with the SSB or RPA. On the leading strand, replication occurs continuously in a 5 to 3 direction, whereas on the lagging strand, DNA replication occurs discontinuously by synthesis and joining of short Okazaki fragments. In prokaryotes, the leading strand replication apparatus consists of a DNA polymerase (pol III core), a sliding clamp (beta), and a clamp loader (gamma delta complex). The DNA primase (DnaG) is needed to form RNA primers. Normally, during replication of the lagging-strand DNA template, an RNA primer is removed either by an RNase H or by the 5 to 3 exonuclease activity of DNA pol I, and the DNA ligase joins the Okazaki fragments. In eukaryotes, three DNA polymerases (alpha, delta, and epsilon) have been identified. DNA primase forms a permanent complex with DNA polymerase alpha. PCNA and RFC function as a clamp and a clamp loader. FEN 1 and RNase H1 remove the RNA from the Okazaki fragments and DNA ligase I joins the DNA.
